methyl ketone biosynthesis (engineered) in an organism or community that the file does not name
Subsystem of TRUNC_070 (petemeng/metagenomics-best-practices), a genome-scale metabolic model of an organism or community that the file does not name. It holds 41 reactions and 1 gene.

- NAD + (S)-3-Hydroxybutyryl-CoA <=> H+ + NADH + Acetoacetyl-CoA in the cytosol. (S)-3-Hydroxybutanoyl-CoA:NAD+ oxidoreductase (EC 1.1.1.35), encoded by TRUNC_070__k141_18579_15. KEGG R01975; MetaNetX MNXR100541.
- 3-Hydroxypropanoyl-CoA <=> H2O + Acrylyl-CoA in the cytosol. 3-Hydroxypropionyl-CoA hydro-lyase (EC 4.2.1.17), encoded by TRUNC_070__k141_18579_15. KEGG R03045; MetaNetX MNXR100691.
- 3-Hydroxyisovaleryl-CoA <=> H+ + H2O + Dimethylacryloyl-CoA in the cytosol. 3-Hydroxyisopentyl-CoA hydro-lyase (EC 4.2.1.17), encoded by TRUNC_070__k141_18579_15. KEGG R04137; MetaNetX MNXR97882.
- (S)-3-Hydroxydodecanoyl-CoA <=> H2O + (2E)-Dodecenoyl-CoA in the cytosol. (S)-3-Hydroxydodecanoyl-CoA hydro-lyase (EC 4.2.1.17), encoded by TRUNC_070__k141_18579_15. KEGG R04170; MetaNetX MNXR97890.
- 2-methyl-3-hydroxy-butyryl-CoA <=> H2O + Tiglyl-CoA in the cytosol. (2S,3S)-3-Hydroxy-2-methylbutanoyl-CoA hydro-liase (EC 4.2.1.17), encoded by TRUNC_070__k141_18579_15. KEGG R04204; MetaNetX MNXR97894.
- H+ + H2O + Tiglyl-CoA <=> 3-Hydroxy-2-methyl-butyryl-CoA in the cytosol. Enoyl-CoA-hydratase-1 (EC 4.2.1.17), encoded by TRUNC_070__k141_18579_15.
- H2O + Methacrylyl-CoA <=> (S)-3-Hydroxyisobutyryl-CoA in the cytosol. (S)-3-Hydroxyisobutyryl-CoA hydro-lyase (EC 4.2.1.17), encoded by TRUNC_070__k141_18579_15. MetaNetX MNXR97885.
- NAD + (S)-3-Hydroxyhexadecanoyl-CoA <=> H+ + NADH + 3-Oxopalmitoyl-CoA in the cytosol. (S)-3-Hydroxyhexadecanoyl-CoA:NAD+ oxidoreductase (EC 1.1.1.35), encoded by TRUNC_070__k141_18579_15. KEGG R04737; MetaNetX MNXR100548.
- (S)-3-Hydroxyhexadecanoyl-CoA <=> H2O + (2E)-Hexadecenoyl-CoA in the cytosol. (S)-3-Hydroxyhexadecanoyl-CoA hydro-lyase (EC 4.2.1.17), encoded by TRUNC_070__k141_18579_15. KEGG R04738; MetaNetX MNXR97892.
- NAD + (S)-3-Hydroxydodecanoyl-CoA <=> H+ + NADH + 3-Oxododecanoyl-CoA in the cytosol. (S)-3-Hydroxydodecanoyl-CoA:NAD+ oxidoreductase (EC 1.1.1.35), encoded by TRUNC_070__k141_18579_15. KEGG R04741; MetaNetX MNXR100546.
- NAD + (S)-Hydroxydecanoyl-CoA <=> H+ + NADH + 3-Oxodecanoyl-CoA in the cytosol. (S)-Hydroxydecanoyl-CoA:NAD+ oxidoreductase (EC 1.1.1.35), encoded by TRUNC_070__k141_18579_15. KEGG R04743; MetaNetX MNXR100545.
- (S)-Hydroxydecanoyl-CoA <=> H2O + (2E)-Decenoyl-CoA in the cytosol. (S)-Hydroxydecanoyl-CoA hydro-lyase (EC 4.2.1.17), encoded by TRUNC_070__k141_18579_15. KEGG R04744; MetaNetX MNXR97889.
- NAD + (S)-Hydroxyoctanoyl-CoA <=> H+ + NADH + 3-Oxooctanoyl-CoA in the cytosol. (S)-Hydroxyoctanoyl-CoA:NAD+ oxidoreductase (EC 1.1.1.35), encoded by TRUNC_070__k141_18579_15. KEGG R04745; MetaNetX MNXR100544.
- (S)-Hydroxyoctanoyl-CoA <=> H2O + (2E)-Octenoyl-CoA in the cytosol. (S)-Hydroxyoctanoyl-CoA hydro-lyase (EC 4.2.1.17), encoded by TRUNC_070__k141_18579_15. KEGG R04746; MetaNetX MNXR97888.
- NAD + (S)-Hydroxyhexanoyl-CoA <=> H+ + NADH + 3-Oxohexanoyl-CoA in the cytosol. (S)-Hydroxyhexanoyl-CoA:NAD+ oxidoreductase (EC 1.1.1.35), encoded by TRUNC_070__k141_18579_15. KEGG R04748; MetaNetX MNXR100543.
- (S)-Hydroxyhexanoyl-CoA <=> H2O + (2E)-Hexenoyl-CoA in the cytosol. (S)-Hydroxyhexanoyl-CoA hydro-lyase (EC 4.2.1.17), encoded by TRUNC_070__k141_18579_15. KEGG R04749; MetaNetX MNXR97886.
- NAD + 3alpha,7alpha,24-Trihydroxy-5beta-cholestanoyl-CoA <=> H+ + NADH + 3alpha,7alpha-Dihydroxy-5beta-24-oxocholestanoyl-CoA in the cytosol. 3alpha,7alpha,24-trihydroxy-5beta-cholestanoyl-CoA:NAD+ oxidoreductase (EC 1.1.1.35), encoded by TRUNC_070__k141_18579_15. KEGG R04810; MetaNetX MNXR109134.
- NAD + 3alpha,7alpha,12alpha,24-Tetrahydroxy-5beta-cholestanoyl-CoA <=> H+ + NADH + 3alpha,7alpha,12alpha-Trihydroxy-5beta-24-oxocholestanoyl-CoA in the cytosol. 3alpha,7alpha,12alpha,24-tetrahydroxy-5beta-cholestanoyl-CoA:NAD+ oxidoreductase (EC 1.1.1.35), encoded by TRUNC_070__k141_18579_15. KEGG R04812; MetaNetX MNXR109136.
- NAD + (24R,25R)-3alpha,7alpha,12alpha,24-Tetrahydroxy-5beta-cholestan-26- oyl-CoA <=> H+ + NADH + 3alpha,7alpha,12alpha-Trihydroxy-5beta-24-oxocholestanoyl-CoA in the cytosol. 3alpha,7alpha,12alpha,24-tetrahydroxy-5beta-cholestanoyl-CoA:NAD+ oxidoreductase (EC 1.1.1.35), encoded by TRUNC_070__k141_18579_15.
- NAD + (Hydroxymethylphenyl)succinyl-CoA <=> H+ + NADH + Benzoylsuccinyl-CoA in the cytosol. (3S)-3-Hydroxyacyl-CoA:NAD+ oxidoreductase (EC 1.1.1.35), encoded by TRUNC_070__k141_18579_15. KEGG R05575; MetaNetX MNXR109693.
- H2O + cis-2-Methyl-5-isopropylhexa-2,5-dienoyl-CoA <=> 3-Hydroxy-2,6-dimethyl-5-methylene-heptanoyl-CoA in the cytosol. cis-2-Methyl-5-isopropylhexa-2,5-dienoyl-CoA hydro-lyase (EC 4.2.1.17), encoded by TRUNC_070__k141_18579_15. KEGG R06411; MetaNetX MNXR110228.
- H2O + trans-2-Methyl-5-isopropylhexa-2,5-dienoyl-CoA <=> 3-Hydroxy-2,6-dimethyl-5-methylene-heptanoyl-CoA in the cytosol. trans-2-Methyl-5-isopropylhexa-2,5-dienoyl-CoA hydro-lyase (EC 4.2.1.17), encoded by TRUNC_070__k141_18579_15. KEGG R06412; MetaNetX MNXR110229.
- H+ + NADH + 3-Oxoadipyl-CoA => NAD + (3S)-3-Hydroxyadipyl-CoA in the cytosol. (S)-3-hydroxyacyl-CoA:NAD+ oxidoreductase (EC 1.1.1.35), encoded by TRUNC_070__k141_18579_15. KEGG R06941; MetaNetX MNXR100555.
- H2O + 5-Carboxy-2-pentenoyl-CoA <=> H+ + (3S)-3-Hydroxyadipyl-CoA in the cytosol. (3S)-3-hydroxyacyl-CoA hydro-lyase (EC 4.2.1.17), encoded by TRUNC_070__k141_18579_15. MetaNetX MNXR110666.
- NAD + (S)-3-Hydroxyacyl-CoA <=> H+ + NADH + 3-Oxoacyl-CoA in the cytosol. (3S)-3-Hydroxyacyl-CoA:NAD+ oxidoreductase (EC 1.1.1.35), encoded by TRUNC_070__k141_18579_15. KEGG R01778; MetaNetX MNXR100551.
- (S)-3-Hydroxyacyl-CoA <=> H2O + trans-2-Enoyl-CoA in the cytosol. (3S)-3-Hydroxyacyl-CoA hydro-lyase (EC 4.2.1.17), encoded by TRUNC_070__k141_18579_15. KEGG R02685; MetaNetX MNXR107667.
- (R)-3-Hydroxyacyl-CoA <=> H2O + cis-2,3-Dehydroacyl-CoA in the cytosol. (3R)-3-Hydroxyacyl-CoA hydro-lyase (EC 4.2.1.17), encoded by TRUNC_070__k141_18579_15. KEGG R03224; MetaNetX MNXR108030.
- H+ + NADH + 3-Oxotetradecanoyl-CoA => NAD + (S)-3-Hydroxytetradecanoyl-CoA in the cytosol. (S)-3-Hydroxytetradecanoyl-CoA:NAD+ oxidoreductase (EC 1.1.1.35), encoded by TRUNC_070__k141_18579_15. KEGG R04739; MetaNetX MNXR100547.
- (S)-3-Hydroxytetradecanoyl-CoA <=> H2O + (2E)-Tetradecenoyl-CoA in the cytosol. (S)-3-Hydroxytetradecanoyl-CoA hydro-lyase (EC 4.2.1.17), encoded by TRUNC_070__k141_18579_15. KEGG R04740; MetaNetX MNXR97891.
- 3-Hydroxy-OPC8-CoA <=> H2O + trans-2-Enoyl-OPC8-CoA in the cytosol. rxn07679 (EC 4.2.1.17), encoded by TRUNC_070__k141_18579_15. KEGG R07889; MetaNetX MNXR111472.
- NAD + 3-Hydroxy-OPC8-CoA <=> H+ + NADH + 3-Oxo-OPC8-CoA in the cytosol. rxn07680 (EC 1.1.1.35), encoded by TRUNC_070__k141_18579_15. KEGG R07890; MetaNetX MNXR111473.
- 3-Hydroxy-OPC6-CoA <=> H2O + trans-2-Enoyl-OPC6-CoA in the cytosol. rxn07683 (EC 4.2.1.17), encoded by TRUNC_070__k141_18579_15. KEGG R07893; MetaNetX MNXR111476.
- NAD + 3-Hydroxy-OPC6-CoA <=> H+ + NADH + 3-Oxo-OPC6-CoA in the cytosol. rxn07684 (EC 1.1.1.35), encoded by TRUNC_070__k141_18579_15. KEGG R07894; MetaNetX MNXR111477.
- 3-Hydroxy-OPC4-CoA <=> H2O + trans-2-Enoyl-OPC4-CoA in the cytosol. rxn07687 (EC 4.2.1.17), encoded by TRUNC_070__k141_18579_15. KEGG R07897; MetaNetX MNXR111480.
- NAD + 3-Hydroxy-OPC4-CoA <=> H+ + NADH + 3-Oxo-OPC4-CoA in the cytosol. rxn07688 (EC 1.1.1.35), encoded by TRUNC_070__k141_18579_15. KEGG R07898; MetaNetX MNXR111481.
- H2O + (2E)-5-Methylhexa-2,4-dienoyl-CoA <=> 3-Hydroxy-5-methylhex-4-enoyl-CoA in the cytosol. 3-hydroxy-5-methylhex-4-enoyl-CoA hydro-lyase (EC 4.2.1.17), encoded by TRUNC_070__k141_18579_15. KEGG R08093; MetaNetX MNXR111672.
- NAD + 3-Hydroxy-5-methylhex-4-enoyl-CoA <=> H+ + NADH + 5-Methyl-3-oxo-4-hexenoyl-CoA in the cytosol. 3-hydroxy-5-methylhex-4-enoyl-CoA:NAD+ oxidoreductase (EC 1.1.1.35), encoded by TRUNC_070__k141_18579_15. KEGG R08094; MetaNetX MNXR111673.
- (S)-3-Hydroxyoctadecanoyl-CoA <=> H2O + (2E)-Octadecenoyl-CoA in the cytosol. 3-hydroxyacyl-CoA dehydratase (3-hydroxyoctadecanoyl-CoA) (EC 4.2.1.17), encoded by TRUNC_070__k141_18579_15.
- NAD + (S)-3-Hydroxyoctadecanoyl-CoA => H+ + NADH + 3-Oxostearoyl-CoA in the cytosol. 3-hydroxyacyl-CoA dehydrogenase (3-oxooctadecanoyl-CoA) (EC 1.1.1.35), encoded by TRUNC_070__k141_18579_15.
- H+ + H2O + Methacrylyl-CoA <=> 3-Hydroxyisobutyryl-CoA in the cytosol. Enoyl-CoA hydratase (EC 4.2.1.17), encoded by TRUNC_070__k141_18579_15.
- NAD + (2R)-3-hydroxy-2-methylpropanoate <=> H+ + NADH + (2S)-2-methyl-3-oxopropanoate in the cytosol. 3-Hydroxy-2-methylpropanoate:NAD+ oxidoreductase (EC 1.1.1.35), encoded by TRUNC_070__k141_18579_15.